A KEGG organism pathway
Organism: Burkholderia thailandensis E444 (Prokaryotes > Bacteria > Betaproteobacteria > Burkholderia)
Genes are placed on KEGG's reference pathway by orthology. The organism may not use every step.

[Reactions]
  Palmitoyl-CoA => Hexadecanoic acid. Palmitoyl-CoA + H2O <=> CoA + Hexadecanoic acid (R01274, EC 3.1.2.2, 3.1.2.-). Catalysed by acyl-CoA thioesterase I: BTJ_570; acyl-CoA thioesterase: BTJ_1893.
  Stearoyl-CoA => Oleoyl-CoA. Stearoyl-CoA + 2 Ferrocytochrome b5 + Oxygen + 2 H+ <=> Oleoyl-CoA + 2 Ferricytochrome b5 + 2 H2O (R02222, EC 1.14.19.1). Catalysed by stearoyl-CoA desaturase (Delta-9 desaturase): BTJ_1646, BTJ_4609, BTJ_4612.
  Palmitoyl-CoA => Palmitoleoyl-CoA. Palmitoyl-CoA + 2 Ferrocytochrome b5 + Oxygen + 2 H+ <=> Palmitoleoyl-CoA + 2 Ferricytochrome b5 + 2 H2O (R12173, EC 1.14.19.1). Catalysed by stearoyl-CoA desaturase (Delta-9 desaturase): BTJ_1646, BTJ_4609, BTJ_4612.

The pathway described above: Biosynthesis of unsaturated fatty acids - Burkholderia thailandensis E444
KEGG pathway btj01040
Class: Metabolism > Lipid metabolism
